1249654.3 (emmamglass/Bacterial_Pathogens_GENRE_Database): Fatty acid biosynthesis
Organism: Ehrlichia chaffeensis str. Osceola
41 reactions and 7 genes.
The model file names no subsystems; reactions are grouped by the subsystem or pathway that their identifiers have in BiGG, VMH, KEGG or MetaCyc, so a group may be only a fragment of its pathway.
The model names genes by KEGG entries, such as ech:ECH_0974. These are probably homologs, not this organism's own genes.

reaction | equation | compartment | EC | gene rule | PMID
C-acyltransferase(decarboxylating, oxoacyl- and enoyl-reducing) | Myristoyl-ACP + NAD <-> (2E)-Tetradecenoyl-[acp] + NADH + 2 H+ | cytosol | 1.3.1.9, 2.3.1.86 | ech:ECH_0974 or echa:ECHHL_0720 | -
C-acyltransferase(decarboxylating, oxoacyl- and enoyl-reducing and | NADP + Myristoyl-ACP <-> NADPH + 2 H+ + (2E)-Tetradecenoyl-[acp] | cytosol | 1.3.1.10, 2.3.1.85 | echa:ECHHL_0720 | -
Fatty-Acid Synthase | HMA <-> H2O + (2E)-Tetradecenoyl-[acp] | cytosol | 2.3.1.85, 2.3.1.86, 4.2.1.59 | ech:ECH_1073 | -
Trans-Octadec-2-Enoyl-[Acyl-Carrier-Protein] Reductase | Stearoyl-[acyl-carrier protein] + NAD <-> (2E)-Octadecenoyl-[acp] + NADH + H+ | cytosol | 1.3.1.-, 1.3.1.9 | ech:ECH_0974 or echa:ECHHL_0720 | -
3-Hydroxyacyl-Thioester Dehydratase | 3-Hydroxystearoyl-[acp] <-> H2O + (2E)-Octadecenoyl-[acp] | cytosol | 4.2.1.- | ech:ECH_1073 | -
(3R)-3-Hydroxypalmitoyl-[acyl-carrier-protein]:NADP+ oxidoreductase | R-3-hydroxypalmitoyl-acyl-carrierprotein- + NADP + 2 H+ <-> 3-oxohexadecanoyl-acp + NADPH | cytosol | 1.1.1.100, 2.3.1.85, 2.3.1.86 | ech:ECH_0669 or lpak:GDS87_09945 | -
3-oxoacyl-[acyl-carrier-protein] synthase | Myristoyl-ACP + Malonyl-acyl-carrierprotein- <-> CO2 + 3-oxohexadecanoyl-acp + ACP | cytosol | 2.3.1.179, 2.3.1.180, 2.3.1.41 | echj:ECHJAX_0269 | -
3-oxo-hexanoyl-[acyl-carrier protein] synthase | Malonyl-acyl-carrierprotein- + Butyryl-ACP <-> CO2 + 3-Oxohexanoyl-[acp] + ACP | cytosol | 2.3.1.179, 2.3.1.180, 2.3.1.41 | echj:ECHJAX_0269 | -
3-Hydroxyhexanoyl-[Acyl-Carrier Protein] Reductase | D-3-Hydroxyhexanoyl-[acp] + NADP <-> 3-Oxohexanoyl-[acp] + NADPH | cytosol | 1.1.1.100, 2.3.1.85, 2.3.1.86 | ech:ECH_0669 or lpak:GDS87_09945 | -
3-oxo-decanoyl-[acyl-carrier protein] synthase | Octanoyl-ACP + Malonyl-acyl-carrierprotein- <-> CO2 + 3-oxodecanoyl-acp + ACP | cytosol | 2.3.1.179, 2.3.1.180, 2.3.1.41 | echj:ECHJAX_0269 | -
(3R)-3-Hydroxydecanoyl-[acyl-carrier-protein]:NADP+ oxidoreductase | (R)-3-Hydroxydecanoyl-[acyl-carrier protein] + NADP <-> 3-oxodecanoyl-acp + NADPH + H+ | cytosol | 1.1.1.100, 2.3.1.85, 2.3.1.86 | ech:ECH_0669 or lpak:GDS87_09945 | -
Beta-Ketoacyl-Acp Synthetase | Dodecanoyl-ACP + Malonyl-acyl-carrierprotein- <-> CO2 + 3-oxotetradecanoyl-acp + ACP | cytosol | 2.3.1.179, 2.3.1.180, 2.3.1.41 | echj:ECHJAX_0269 | -
3-Oxo-Meristoyl-[Acyl-Carrier Protein] Reductase | HMA + NADP <-> 3-oxotetradecanoyl-acp + NADPH | cytosol | 1.1.1.100, 2.3.1.85, 2.3.1.86 | ech:ECH_0669 or lpak:GDS87_09945 | -
3-oxo-octanoyl-[acyl-carrier protein] synthase | H+ + Hexanoyl-ACP + Malonyl-acyl-carrierprotein- <-> CO2 + 3-oxooctanoyl-acp + ACP | cytosol | 2.3.1.179, 2.3.1.180, 2.3.1.41 | echj:ECHJAX_0269 | -
(3R)-3-Hydroxyoctanoyl-[acyl-carrier-protein]:NADP+ oxidoreductase | (R)-3-Hydroxyoctanoyl-[acyl-carrier protein] + NADP <-> 3-oxooctanoyl-acp + NADPH + H+ | cytosol | 1.1.1.100, 2.3.1.85, 2.3.1.86 | ech:ECH_0669 or lpak:GDS87_09945 | -
Acetoacetyl-[Acyl-Carrier Protein] Synthase | Acetyl-ACP + Malonyl-acyl-carrierprotein- <-> CO2 + Acetoacetyl-ACP + ACP | cytosol | 2.3.1.179, 2.3.1.180, 2.3.1.41 | echj:ECHJAX_0269 | -
(3R)-3-Hydroxybutanoyl-[acyl-carrier protein]:NADP+ oxidoreductase | (R)-3-Hydroxybutanoyl-[acyl-carrier protein] + NADP <-> Acetoacetyl-ACP + NADPH | cytosol | 1.1.1.100, 2.3.1.85, 2.3.1.86 | ech:ECH_0669 or lpak:GDS87_09945 | -
3-oxo-dodecanoyl-[acyl-carrier protein] synthase | Decanoyl-ACP + Malonyl-acyl-carrierprotein- <-> CO2 + 3-oxododecanoyl-acp + ACP | cytosol | 2.3.1.179, 2.3.1.180, 2.3.1.41 | echj:ECHJAX_0269 | -
3-Oxo-Dodecanoyl-[Acyl-Carrier Protein] Reductase | D-3-Hydroxydodecanoyl-[acp] + NADP <-> 3-oxododecanoyl-acp + NADPH | cytosol | 1.1.1.100, 2.3.1.85, 2.3.1.86 | ech:ECH_0669 or lpak:GDS87_09945 | -
3-Oxoacyl-[Acyl-Carrier-Protein] Synthase Homolog | H+ + hexadecanoyl-acp + Malonyl-acyl-carrierprotein- <-> CO2 + ACP + 3-Oxostearoyl-[acp] | cytosol | 2.3.1.-, 2.3.1.179, 2.3.1.41 | echj:ECHJAX_0269 | -
FabD | H+ + Malonyl-CoA + ACP <-> CoA + Malonyl-acyl-carrierprotein- | cytosol | 2.3.1.39, 2.3.1.85, 2.3.1.86 | ech:ECH_0227 | -
Oleoyl-[Acyl-Carrier-Protein] Hydrolase | H2O + hexadecanoyl-acp <-> Palmitate + ACP | cytosol | 2.3.1.85, 3.1.2.14 | - | -
3-oxoacyl-[acyl-carrier-protein] reductase | 3-Oxostearoyl-[acp] + NADPH + H+ <-> 3-Hydroxystearoyl-[acp] + NADP | cytosol | 1.1.1.100 | ech:ECH_0669 or lpak:GDS87_09945 | -
Fatty-Acid Synthase | (R)-3-Hydroxyoctanoyl-[acyl-carrier protein] <-> H2O + (2E)-Octenoyl-[acp] | cytosol | 2.3.1.85, 2.3.1.86, 4.2.1.58 | ech:ECH_1073 | -
Trans Oct-2-Enoyl-[Acp] Reductase | NAD + Octanoyl-ACP <-> (2E)-Octenoyl-[acp] + NADH + H+ | cytosol | 1.3.1.9, 2.3.1.86 | ech:ECH_0974 or echa:ECHHL_0720 | -
Enoyl-[Acyl-Carrier-Protein] Reductase (Nadph) (N-C8:0) | NADPH + H+ + (2E)-Octenoyl-[acp] <-> NADP + Octanoyl-ACP | cytosol | 1.3.1.10, 1.3.1.39, 2.3.1.85 | echa:ECHHL_0720 | -
Fatty-Acid Synthase | D-3-Hydroxyhexanoyl-[acp] <-> H2O + (2E)-Hexenoyl-[acp] | cytosol | 2.3.1.85, 2.3.1.86, 4.2.1.58 | ech:ECH_1073 | -
Trans Hex-2-Enoyl-[Acp]-Reductase | Hexanoyl-ACP + NAD <-> (2E)-Hexenoyl-[acp] + NADH + H+ | cytosol | 1.3.1.9, 2.3.1.86 | ech:ECH_0974 or echa:ECHHL_0720 | -
Enoyl-[Acyl-Carrier-Protein] Reductase (Nadph) (N-C6:0) | NADPH + H+ + (2E)-Hexenoyl-[acp] <-> NADP + Hexanoyl-ACP | cytosol | 1.3.1.10, 1.3.1.39, 2.3.1.85 | echa:ECHHL_0720 | -
Fatty-Acid Synthase | (R)-3-Hydroxydecanoyl-[acyl-carrier protein] <-> H2O + H+ + (2E)-Decenoyl-[acp] | cytosol | 2.3.1.85, 2.3.1.86, 4.2.1.58 | ech:ECH_1073 | -
2enoyl-acp reductase (c10:0) | Decanoyl-ACP + NAD <-> (2E)-Decenoyl-[acp] + NADH + 2 H+ | cytosol | 1.3.1.9, 2.3.1.86 | ech:ECH_0974 or echa:ECHHL_0720 | -
Enoyl-[Acyl-Carrier-Protein] Reductase (Nadph) (N-C10:0) | NADPH + 2 H+ + (2E)-Decenoyl-[acp] <-> NADP + Decanoyl-ACP | cytosol | 1.3.1.10, 2.3.1.85 | echa:ECHHL_0720 | -
Crotonoyl-[Acyl-Carrier-Protein] Hydratase | (R)-3-Hydroxybutanoyl-[acyl-carrier protein] <-> H2O + But-2-enoyl-[acyl-carrier protein] | cytosol | 4.2.1.58 | ech:ECH_1073 | -
2enoyl-acp reductase (c4:0) | Butyryl-ACP + NAD <-> But-2-enoyl-[acyl-carrier protein] + NADH + 2 H+ | cytosol | 1.3.1.9, 2.3.1.86 | ech:ECH_0974 or echa:ECHHL_0720 | -
Enoyl-[Acyl-Carrier-Protein] Reductase (Nadph) (N-C4:0) | NADPH + 2 H+ + But-2-enoyl-[acyl-carrier protein] <-> NADP + Butyryl-ACP | cytosol | 1.3.1.10 | echa:ECHHL_0720 | -
Fatty-Acid Synthase | D-3-Hydroxydodecanoyl-[acp] <-> H2O + (2E)-Dodecenoyl-[acp] | cytosol | 2.3.1.85, 2.3.1.86, 4.2.1.58 | ech:ECH_1073 | -
Trans Dodec-2-Enoyl-[Acp] Reductase | Dodecanoyl-ACP + NAD <-> (2E)-Dodecenoyl-[acp] + NADH + 2 H+ | cytosol | 1.3.1.9, 2.3.1.86 | ech:ECH_0974 or echa:ECHHL_0720 | -
Enoyl-[Acyl-Carrier-Protein] Reductase (Nadph) (N-C12:0) | NADPH + 2 H+ + (2E)-Dodecenoyl-[acp] <-> NADP + Dodecanoyl-ACP | cytosol | 1.3.1.10, 1.3.1.39, 2.3.1.85 | echa:ECHHL_0720 | -
Fatty-Acid Synthase | 2 H+ + R-3-hydroxypalmitoyl-acyl-carrierprotein- <-> H2O + (2E)-Hexadecenoyl-[acp] | cytosol | 2.3.1.85, 2.3.1.86, 4.2.1.61 | ech:ECH_1073 | -
2enoyl-acp reductase (c16:0) | hexadecanoyl-acp + NAD <-> (2E)-Hexadecenoyl-[acp] + NADH + H+ | cytosol | 1.3.1.9, 2.3.1.86 | ech:ECH_0974 or echa:ECHHL_0720 | -
Hexadecanoyl-[Acyl-Carrier Protein:Malonyl-Coa | NADPH + H+ + (2E)-Hexadecenoyl-[acp] <-> NADP + hexadecanoyl-acp | cytosol | 1.3.1.10, 2.3.1.85 | echa:ECHHL_0720 | -

Genes: ech:ECH_0974, echa:ECHHL_0720, ech:ECH_0669, lpak:GDS87_09945, echj:ECHJAX_0269, ech:ECH_0227, ech:ECH_1073